One subsystem of SRR9275340.asm1 (Gibbons-Lab/2021_microbiome_course_data), a genome-scale metabolic model of an organism or community that the file does not name: 102 reactions and 69 genes.
The model file names no subsystems; reactions are grouped by the subsystem or pathway that their identifiers have in BiGG, VMH, KEGG or MetaCyc, so a group may be only a fragment of its pathway.

- Chorismate + L-Glutamine -> 4-amino-4-deoxychorismate + L-Glutamate in the cytosol. 4-amino-4-deoxychorismate synthase (EC 2.6.1.85), encoded by k141_141_46 or k141_72_39 or (k141_141_46 and k141_72_39).
- 4-amino-4-deoxychorismate -> 4-Aminobenzoate + H+ + Pyruvate in the cytosol. 4-aminobenzoate synthase (EC 4.1.3.38), encoded by k141_141_46 or k141_141_78 or k141_72_128.
- 4-Aminobenzoate + 6-hydroxymethyl-dihydropterin pyrophosphate -> Dihydropteroate + Diphosphate in the cytosol. Dihydropteroate synthase (EC 2.5.1.15), encoded by k141_141_410.
- ATP + Dihydropteroate + L-Glutamate -> ADP + 7,8-Dihydrofolate + H+ + Phosphate in the cytosol. Dihydrofolate synthase (EC 6.3.2.12, 6.3.2.17), encoded by k141_161_102.
- 7,8-Dihydrofolate + H+ + NADPH <-> NADP+ + 5,6,7,8-Tetrahydrofolate in the cytosol. Dihydrofolate reductase (EC 1.5.1.3), encoded by k141_141_388 or k141_141_389 or k141_141_410.
- Glyceraldehyde 3-phosphate + H+ + Pyruvate -> CO2 + 1-deoxy-D-xylulose 5-phosphate in the cytosol. 1-deoxy-D-xylulose 5-phosphate synthase (EC 2.2.1.7), encoded by k141_141_516.
- 1-deoxy-D-xylulose 5-phosphate + H+ + NADPH -> 2-C-methyl-D-erythritol 4-phosphate + NADP+ in the cytosol. 1-deoxy-D-xylulose reductoisomerase (EC 1.1.1.267), encoded by k141_160_6.
- 2-C-methyl-D-erythritol 4-phosphate + CTP + H+ -> 4-(cytidine 5'-diphospho)-2-C-methyl-D-erythritol + Diphosphate in the cytosol. 2-C-methyl-D-erythritol 4-phosphate cytidylyltransferase (EC 2.7.7.60), encoded by k141_141_270.
- 4-(cytidine 5'-diphospho)-2-C-methyl-D-erythritol + ATP -> 2-phospho-4-(cytidine 5'-diphospho)-2-C-methyl-D-erythritol + ADP + H+ in the cytosol. 4-(cytidine 5'-diphospho)-2-C-methyl-D-erythritol kinase (EC 2.7.1.148), encoded by k141_141_6.
- 2-phospho-4-(cytidine 5'-diphospho)-2-C-methyl-D-erythritol -> 2-C-methyl-D-erythritol 2,4-cyclodiphosphate + CMP in the cytosol. 2-C-methyl-D-erythritol 2,4-cyclodiphosphate synthase (EC 4.6.1.12), encoded by k141_72_163.
- 2-C-methyl-D-erythritol 2,4-cyclodiphosphate + NADH -> 1-hydroxy-2-methyl-2-(E)-butenyl 4-diphosphate + H2O + NAD+ in the cytosol. 2C-methyl-D-erythritol 2,4 cyclodiphosphate dehydratase, encoded by k141_160_5.
- 1-hydroxy-2-methyl-2-(E)-butenyl 4-diphosphate + H+ + NADH -> Dimethylallyl diphosphate + H2O + NAD+ in the cytosol. 1-hydroxy-2-methyl-2-(E)-butenyl 4-diphosphate reductase (dmpp) (EC 1.17.1.2), encoded by k141_161_109 or k141_72_158.
- Dimethylallyl diphosphate + Isopentenyl diphosphate -> Geranyl diphosphate + Diphosphate in the cytosol. Dimethylallyltranstransferase (EC 2.5.1.1), encoded by k141_161_175.
- Geranyl diphosphate + Isopentenyl diphosphate -> Farnesyl diphosphate + Diphosphate in the cytosol. Geranyltranstransferase (EC 2.5.1.10), encoded by k141_160_2 or k141_161_175.
- Farnesyl diphosphate + 5 Isopentenyl diphosphate -> All-trans-Octaprenyl diphosphate + 5 Diphosphate in the cytosol. Octaprenyl pyrophosphate synthase (EC 2.5.1.90), encoded by k141_161_175.
- 1,4-Dihydroxy-2-naphthoate + All-trans-Octaprenyl diphosphate -> 2-Demethylmenaquinone 8 + CO2 + H+ + Diphosphate in the cytosol. 1,4-dihydroxy-2-naphthoate octaprenyltransferase, encoded by k141_141_377.
- 2-Demethylmenaquinone 8 + S-Adenosyl-L-methionine -> S-Adenosyl-L-homocysteine + H+ + Menaquinone 8 in the cytosol. S-adenosylmethione:2-demethylmenaquinone methyltransferase, no gene assigned.
- L-Aspartate + Menaquinone 8 -> H+ + Iminoaspartate + Menaquinol 8 in the cytosol. L-aspartate oxidase, no gene assigned.
- Dihydroxyacetone phosphate + Iminoaspartate -> 2 H2O + Phosphate + Quinolinate in the cytosol. Quinolinate synthase (EC 2.5.1.72), no gene assigned.
- 2 H+ + 5-Phospho-alpha-D-ribose 1-diphosphate + Quinolinate -> CO2 + Nicotinate D-ribonucleotide + Diphosphate in the cytosol. Nicotinate-nucleotide diphosphorylase (carboxylating) (EC 2.4.2.19), no gene assigned.
- 1,4-Dihydroxy-2-naphthoate + H+ + All-trans-Octaprenyl diphosphate -> 2-Demethylmenaquinol 8 + CO2 + Diphosphate in the cytosol. 1,4-dihydroxy-2-naphthoate octaprenyltransferase (EC 2.5.1.74), encoded by k141_141_377.
- 4-Hydroxybenzoate + All-trans-Octaprenyl diphosphate -> 3-Octaprenyl-4-hydroxybenzoate + Diphosphate in the cytosol. Hydroxybenzoate octaprenyltransferase (EC 2.5.1.39), no gene assigned.
- 3-Octaprenyl-4-hydroxybenzoate + H+ -> 2-Octaprenylphenol + CO2 in the cytosol. Octaprenyl-hydroxybenzoate decarboxylase (EC 4.1.1.98), no gene assigned.
- 2-Octaprenylphenol + 0.5 O2 -> 2-Octaprenyl-6-hydroxyphenol in the cytosol. 2-Octaprenylphenol hydroxylase, encoded by k141_141_126.
- Farnesyl diphosphate + 8 Isopentenyl diphosphate + H+ -> 8 Diphosphate + Undecaprenyl diphosphate in the cytosol. Undecaprenyl diphosphate synthase (EC 2.5.1.31), encoded by k141_160_2 or (k141_160_2 and k141_161_175).
- 1-hydroxy-2-methyl-2-(E)-butenyl 4-diphosphate + H+ + NADH -> H2O + Isopentenyl diphosphate + NAD+ in the cytosol. 1-hydroxy-2-methyl-2-(E)-butenyl 4-diphosphate reductase (ipdp) (EC 1.17.1.2), encoded by k141_161_109 or k141_72_158.
- ATP + L-Cysteine + 1-deoxy-D-xylulose 5-phosphate + L-Tyrosine -> 4-Hydroxy-benzyl alcohol + 4-Methyl-5-(2-phosphoethyl)-thiazole + L-Alanine + AMP + CO2 + H2O + H+ + Diphosphate in the cytosol. Thiazole phosphate synthesis, encoded by k141_141_93 or k141_141_94 or k141_72_117 or (k141_141_93 and k141_72_117) or (k141_141_94 and k141_72_117).
- 2-Methyl-4-amino-5-hydroxymethylpyrimidine diphosphate + 4-Methyl-5-(2-phosphoethyl)-thiazole + H+ -> Diphosphate + Thiamin monophosphate in the cytosol. Thiamine-phosphate diphosphorylase (EC 2.5.1.3), encoded by k141_161_20.
- ATP + Thiamin monophosphate -> ADP + Thiamine diphosphate in the cytosol. Thiamine-phosphate kinase (EC 2.7.4.16), no gene assigned.
- H2O + Thiamine diphosphate -> H+ + Phosphate + Thiamin monophosphate in the cytosol. Thiamin pyrophosphatase (EC 3.6.1.-, 3.6.1.15), encoded by k141_141_231.
- L-Alanine + Pyridoxal 5'-phosphate -> Pyridoxamine 5'-phosphate + Pyruvate in the cytosol. Alanine transaminase, encoded by k141_153_24.
- H2O + Pyridoxamine 5'-phosphate -> Phosphate + Pyridoxamine in the cytosol. Hypothetical enyme (EC 3.1.3.74), no gene assigned.
- ATP + Pyridoxamine -> ADP + H+ + Pyridoxamine 5'-phosphate in the cytosol. Pyridoxamine kinase (EC 2.7.1.35), encoded by k141_141_601.
- ATP + L-Glutamate + TRNA (Glu) -> AMP + L-Glutamyl-tRNA(Glu) + Diphosphate in the cytosol. Glutamyl-tRNA synthetase (EC 6.1.1.17, 6.1.1.24), encoded by k141_141_177.
- L-Glutamyl-tRNA(Glu) + H+ + NADPH -> L-Glutamate 1-semialdehyde + NADP+ + TRNA (Glu) in the cytosol. Glutamyl-tRNA reductase (EC 1.2.1.70), no gene assigned.
- L-Glutamate 1-semialdehyde <-> 5-Amino-4-oxopentanoate in the cytosol. Glutamate-1-semialdehyde aminotransferase (EC 5.4.3.8), no gene assigned.
- 2 5-Amino-4-oxopentanoate -> 2 H2O + H+ + Porphobilinogen in the cytosol. Porphobilinogen synthase (EC 4.2.1.24), no gene assigned.
- H2O + 4 Porphobilinogen -> Hydroxymethylbilane + 4 Ammonium in the cytosol. Hydroxymethylbilane synthase (EC 2.5.1.61, 4.3.1.8), no gene assigned.
- Hydroxymethylbilane -> H2O + Uroporphyrinogen III in the cytosol. Uroporphyrinogen-III synthase (EC 4.2.1.75), no gene assigned.
- 4 H+ + Uroporphyrinogen III -> 4 CO2 + Coproporphyrinogen III in the cytosol. Uroporphyrinogen decarboxylase (uroporphyrinogen III) (EC 4.1.1.37), no gene assigned.
- Coproporphyrinogen III + 2 H+ + O2 -> 2 CO2 + 2 H2O + Protoporphyrinogen IX in the cytosol. Coproporphyrinogen oxidase (O2 required) (EC 1.3.3.3), encoded by k141_72_80.
- 1.5 O2 + Protoporphyrinogen IX -> 3 H2O + Protoporphyrin in the cytosol. Protoporphyrinogen oxidase (aerobic) (EC 1.3.3.4), no gene assigned.
- Fe2+ + Protoporphyrin -> 2 H+ + Protoheme in the cytosol. Ferrochelatase (EC 4.99.1.1), no gene assigned.
- 2 S-Adenosyl-L-methionine + Coproporphyrinogen III -> 2 CO2 + 2 5'-Deoxyadenosine + 2 L-Methionine + Protoporphyrinogen IX in the cytosol. Oxygen Independent coproporphyrinogen-III oxidase (EC 1.3.98.3, 1.3.99.22), encoded by k141_72_80.
- 5'-Deoxyadenosine + H2O -> 5'-deoxyribose + Adenine in the cytosol. 5'-deoxyadenosine nuclosidase, no gene assigned.
- Glyceraldehyde 3-phosphate + L-Glutamine + D-Ribulose 5-phosphate <-> L-Glutamate + 3 H2O + H+ + Phosphate + Pyridoxal 5'-phosphate in the cytosol. Pyridoxal 5-phosphate synthase (EC 4.3.3.6), encoded by k141_105_9 or (k141_105_10 and k141_105_9).
- D-Alanine + Pyridoxal 5'-phosphate -> Pyridoxamine 5'-phosphate + Pyruvate in the cytosol. D-alanine transaminase, encoded by k141_153_24.
- 5-Amino-6-(5'-phosphoribosylamino)uracil + H+ + NADPH -> 5-Amino-6-(5'-phosphoribitylamino)uracil + NADP+ in the cytosol. 5-amino-6-(5-phosphoribosylamino)uracil reductase (EC 1.1.1.193), encoded by k141_141_417.
- 5-Amino-6-(5'-phosphoribitylamino)uracil + H2O -> 4-(1-D-Ribitylamino)-5-aminouracil + Phosphate in the cytosol. Pyrimidine phosphatase (EC 3.1.3.-, 3.1.3.104), encoded by k141_54_17.
- 4-(1-D-Ribitylamino)-5-aminouracil + 3,4-dihydroxy-2-butanone 4-phosphate -> 6,7-Dimethyl-8-(1-D-ribityl)lumazine + 2 H2O + Phosphate in the cytosol. Riboflavin synthase (EC 2.5.1.78, 2.5.1.9), no gene assigned.
- 2 6,7-Dimethyl-8-(1-D-ribityl)lumazine -> 4-(1-D-Ribitylamino)-5-aminouracil + Riboflavin C17H20N4O6 in the cytosol. Riboflavin synthase (EC 2.5.1.9), no gene assigned.
- ATP + Riboflavin C17H20N4O6 -> ADP + FMN C17H19N4O9P + H+ in the cytosol. Riboflavin kinase (EC 2.7.1.26), encoded by k141_141_357.
- ATP + FMN C17H19N4O9P + H+ -> FAD + Diphosphate in the cytosol. FMN adenylyltransferase (EC 2.7.7.2), encoded by k141_141_357.
- FMN C17H19N4O9P + H+ + NADH -> Reduced FMN + NAD+ in the cytosol. FMN reductase (EC 1.5.1.-, 1.5.1.36, 1.5.1.39, 1.5.1.41, 1.5.1.42), encoded by k141_30_1.
- L-Aspartate + H+ -> Beta-Alanine + CO2 in the cytosol. Aspartate 1-decarboxylase (EC 4.1.1.11, 4.1.1.15), encoded by k141_100_2.
- Beta-Alanine + ATP + (R)-Pantoate -> AMP + H+ + (R)-Pantothenate + Diphosphate in the cytosol. Pantothenate synthase (EC 6.3.2.1), encoded by k141_72_13.
- ATP + (R)-Pantothenate -> D-4'-Phosphopantothenate + ADP + H+ in the cytosol. Pantothenate kinase (EC 2.7.1.33), encoded by k141_141_483.
- D-4'-Phosphopantothenate + CTP + L-Cysteine -> N-((R)-4-Phosphopantothenoyl)-L-cysteine + CMP + H+ + Diphosphate in the cytosol. Phosphopantothenate-cysteine ligase (EC 6.3.2.5), encoded by k141_141_484.
- N-((R)-4-Phosphopantothenoyl)-L-cysteine + H+ -> CO2 + Pantetheine 4'-phosphate in the cytosol. Phosphopantothenoylcysteine decarboxylase (EC 4.1.1.36), encoded by k141_141_484.
- ATP + H+ + Pantetheine 4'-phosphate -> Dephospho-CoA + Diphosphate in the cytosol. Pantetheine-phosphate adenylyltransferase (EC 2.7.7.3), encoded by k141_141_227.
- ATP + Dephospho-CoA -> ADP + CoA + H+ in the cytosol. Dephospho-CoA kinase (EC 2.7.1.24), encoded by k141_72_157.
- L-Aspartate + O2 -> Hydrogen peroxide + H+ + Iminoaspartate in the cytosol. L-aspartate oxidase (EC 1.4.3.16), no gene assigned.
- D-Ribulose 5-phosphate -> 3,4-dihydroxy-2-butanone 4-phosphate + Formate in the cytosol. 3,4-Dihydroxy-2-butanone-4-phosphate synthase (EC 4.1.99.12), no gene assigned.
- D-Erythrose 4-phosphate + H2O + NAD+ <-> 4-Phospho-D-erythronate + 2 H+ + NADH in the cytosol. Erythrose 4-phosphate dehydrogenase (EC 1.2.1.72), encoded by k141_161_111.
- 4-Phospho-D-erythronate + NAD+ <-> H+ + NADH + 2-Oxo-3-hydroxy-4-phosphobutanoate in the cytosol. Erythronate 4-phosphate (4per) dehydrogenase (EC 1.1.1.290), encoded by k141_141_308 or k141_161_79.
- Reduced ferredoxin + H+ + NADP+ -> Oxidized ferredoxin + NADPH in the cytosol. R01195, encoded by k141_141_65.
- ATP + GDP -> AMP + H+ + Guanosine 3',5'-bis(diphosphate) in the cytosol. GDP diphosphokinase (EC 2.7.6.5), encoded by k141_161_158 or k141_161_186.
- H2O + Guanosine 3',5'-bis(diphosphate) -> GDP + Diphosphate in the cytosol. Guanosine-3',5'-bis(diphosphate) 3'-diphosphatase (EC 3.1.7.2), encoded by k141_161_158 or k141_161_186.
- Oxidized glutathione + H+ + NADPH <-> 2 Reduced glutathione + NADP+ in the cytosol. Glutathione oxidoreductase (EC 1.8.1.7), no gene assigned.
- Reduced glutathione + H2O -> Cys Gly + L-Glutamate in the periplasm. Glutathione hydralase (periplasmic) (EC 3.4.19.13), no gene assigned.
- GTP + H2O -> 2-Amino-4-hydroxy-6-(erythro-1,2,3-trihydroxypropyl)dihydropteridine triphosphate + Formate + H+ in the cytosol. GTP cyclohydrolase I (EC 3.5.4.16), encoded by k141_141_409.
- 2-Amino-4-hydroxy-6-(erythro-1,2,3-trihydroxypropyl)dihydropteridine triphosphate + H2O -> Dihydroneopterin monophosphate + H+ + Diphosphate in the cytosol. Dihydroneopterin triphosphate pyrophosphatase (EC 3.6.1.67), encoded by k141_100_12 or k141_104_13 or k141_141_492 or k141_51_8.
- Dihydroneopterin monophosphate + H2O -> Dihydroneopterin + Phosphate in the cytosol. Dihydroneopterin monophosphate dephosphorylase (EC 3.6.1.-), encoded by k141_100_12 or k141_104_13 or k141_116_30 or k141_141_492.
- Dihydroneopterin <-> 6-hydroxymethyl dihydropterin + Glycolaldehyde in the cytosol. Dihydroneopterin aldolase reversible (EC 4.1.2.25), encoded by k141_141_411.
- 6-hydroxymethyl dihydropterin + ATP -> 6-hydroxymethyl-dihydropterin pyrophosphate + AMP + H+ in the cytosol. 6-hydroxymethyl-dihydropterin pyrophosphokinase (EC 2.7.6.3), encoded by k141_141_411.
- ATP + GTP -> AMP + Guanosine 3'-diphosphate 5'-triphosphate + H+ in the cytosol. GTP diphosphokinase (EC 2.7.6.5), encoded by k141_161_158 or k141_161_186.
- Guanosine 3'-diphosphate 5'-triphosphate + H2O -> GTP + Diphosphate in the cytosol. Guanosine 3'-diphosphate 5'-triphosphate 3'-diphosphatase (EC 3.1.7.2), encoded by k141_161_186.
- Guanosine 3'-diphosphate 5'-triphosphate + H2O -> H+ + Phosphate + Guanosine 3',5'-bis(diphosphate) in the cytosol. Guanosine-5'-triphosphate,3'-diphosphate diphosphatase (EC 3.6.1.11, 3.6.1.40), encoded by k141_141_667.
- 4-Methyl-5-(2-hydroxyethyl)-thiazole + ATP -> 4-Methyl-5-(2-phosphoethyl)-thiazole + ADP + H+ in the cytosol. Hydroxyethylthiazole kinase (EC 2.7.1.50), encoded by k141_161_22.
- 4-Amino-5-hydroxymethyl-2-methylpyrimidine + ATP -> 4-Amino-2-methyl-5-phosphomethylpyrimidine + ADP + H+ in the cytosol. Hydroxymethylpyrimidine kinase (ATP) (EC 2.7.1.49), encoded by k141_161_20.
- 4-Amino-2-methyl-5-phosphomethylpyrimidine + ATP -> 2-Methyl-4-amino-5-hydroxymethylpyrimidine diphosphate + ADP in the cytosol. Phosphomethylpyrimidine kinase (EC 2.7.4.7), encoded by k141_141_601 or k141_161_20.
- Lipoyl-AMP -> AMP + Lipoate (protein bound) in the cytosol. Lipoyl-adenylate protein ligase, encoded by k141_30_4.
- ATP + L-Threonine -> ADP + H+ + L-Threonine O-3-phosphate in the cytosol. L threonine kinase (EC 2.7.1.177), encoded by k141_141_47.
- H2O + NAD+ -> AMP + 2 H+ + NMN in the cytosol. NAD diphosphatase (EC 3.6.1.22, 3.6.1.9), encoded by k141_153_71 or k141_30_11.
- ATP + H+ + NMN -> NAD+ + Diphosphate in the cytosol. Nicotinamide-nucleotide adenylyltransferase (EC 2.7.7.1, 2.7.7.18), encoded by k141_153_21.
- ATP + NAD+ -> ADP + H+ + NADP+ in the cytosol. NAD kinase (EC 2.7.1.23), encoded by k141_153_30.
- H2O + NAD+ -> ADPribose + H+ + Nicotinamide in the cytosol. NAD nucleosidase (EC 3.2.2.5, 3.2.2.6, 3.5.1.-), no gene assigned.
- H2O + Nicotinamide -> Nicotinate + Ammonium in the cytosol. Nicotinamidase (EC 3.5.1.19), encoded by k141_50_34.
- ATP + H2O + Nicotinate + 5-Phospho-alpha-D-ribose 1-diphosphate -> ADP + Nicotinate D-ribonucleotide + Phosphate + Diphosphate in the cytosol. Nicotinic acid mononucleotide pyrophosphorylase (EC 6.3.4.21), encoded by k141_141_229.
- ATP + Deamino-NAD+ + Ammonium -> AMP + H+ + NAD+ + Diphosphate in the cytosol. NAD synthase (nh3) (EC 6.3.1.5, 6.3.5.1), encoded by k141_54_15.
- O-Succinylbenzoyl-CoA -> CoA + 1,4-Dihydroxy-2-naphthoate in the cytosol. Naphthoate synthase (EC 4.1.3.36), no gene assigned.
- Dihydroxyacetone phosphate + L-Glutamine + D-Ribulose 5-phosphate -> L-Glutamate + 3 H2O + H+ + Phosphate + Pyridoxal 5'-phosphate in the cytosol. PDBL_3, encoded by k141_105_10 and k141_105_9.
- Dihydroxyacetone phosphate + L-Glutamine + Alpha-D-Ribose 5-phosphate -> L-Glutamate + 3 H2O + H+ + Phosphate + Pyridoxal 5'-phosphate in the cytosol. PDBL_4, encoded by k141_105_10 and k141_105_9.
- 2-Oxoglutarate + H+ + Isochorismate -> 2-succinyl-5-enolpyruvyl-6-hydroxy-3-cyclohexene-1-carboxylate + CO2 in the cytosol. 2-succinyl-5-enolpyruvyl-6-hydroxy-3-cyclohexene-1-carboxylate synthase (EC 2.2.1.9), encoded by k141_70_7.
- 2-succinyl-5-enolpyruvyl-6-hydroxy-3-cyclohexene-1-carboxylate -> 2-Succinyl-6-hydroxy-2,4-cyclohexadiene-1-carboxylate + Pyruvate in the cytosol. 2-succinyl-6-hydroxy-2,4-cyclohexadiene 1-carboxylate synthase (EC 4.2.99.20), encoded by k141_70_7.
- S-Adenosyl-L-methionine + NADPH + L-Tyrosine -> P-Cresol + 5'-Deoxyadenosine + Dehydroglycine + H+ + L-Methionine + NADP+ in the cytosol. Tyrosine lyase (EC 4.1.99.19), encoded by k141_141_93.
- 3-Methyl-2-oxobutanoate + H2O + 5,10-Methylenetetrahydrofolate -> 2-Dehydropantoate + 5,6,7,8-Tetrahydrofolate in the cytosol. 3-methyl-2-oxobutanoate hydroxymethyltransferase (EC 2.1.2.11), no gene assigned.
- 2-Dehydropantoate + H+ + NADPH -> NADP+ + (R)-Pantoate in the cytosol. 2-dehydropantoate 2-reductase (EC 1.1.1.169), encoded by k141_141_85 or k141_141_86.
- 4-Hydroxy-L-threonine + ATP -> ADP + H+ + O-Phospho-4-hydroxy-L-threonine in the cytosol. 4-Hydroxy-L-threonine kinase (EC 2.7.1), no gene assigned.
- H2O + O-Phospho-4-hydroxy-L-threonine -> 4-Hydroxy-L-threonine + Phosphate in the cytosol. 4-Hydroxy-L-threonine synthase (EC 4.2.3.1), encoded by k141_153_25.
- H2O + Pyridoxine 5'-phosphate -> Phosphate + Pyridoxine in the cytosol. Pyridoxine 5-phosphate phosphatase (EC 3.1.3.74), no gene assigned.
- ATP + Pyridoxine -> ADP + H+ + Pyridoxine 5'-phosphate in the cytosol. Pyridoxine kinase (EC 2.7.1.35), encoded by k141_141_601.

Genes: k141_153_25, k141_141_46, k141_141_78, k141_72_128, k141_72_39, k141_153_24, k141_141_417, k141_100_2, k141_141_6, k141_72_80, k141_141_388, k141_141_389, k141_141_410, k141_161_102, k141_141_377, k141_141_411, k141_161_175, k141_161_109, k141_72_158, k141_100_12, k141_104_13, k141_116_30, k141_141_492, k141_51_8, k141_72_157, k141_141_85, k141_141_86, k141_160_6, k141_141_516, k141_161_111, k141_141_357, k141_30_1, k141_141_65, k141_161_158, k141_161_186, k141_141_177, k141_160_2, k141_141_409, k141_141_667, k141_161_22, k141_161_20, k141_30_4, k141_141_47, k141_160_5, k141_72_163, k141_141_270, k141_153_71, k141_30_11, k141_153_30, k141_54_15, k141_141_229, k141_153_21, k141_50_34, k141_141_126, k141_72_13, k141_105_10, k141_105_9, k141_141_308, k141_161_79, k141_54_17, k141_141_601, k141_141_483, k141_141_484, k141_141_227, k141_70_7, k141_141_231, k141_141_93, k141_141_94, k141_72_117

Subsystem: Cofactor and Prosthetic Group Biosynthesis